Folate biosynthesis - Xanthomonas citri pv. citri UI7
KEGG pathway xcu00790
Organism: Xanthomonas citri pv. citri UI7 (Prokaryotes > Bacteria > other Gammaproteobacteria > Xanthomonas)
Genes are placed on KEGG's reference pathway by orthology. The organism may not use every step.
Class: Metabolism > Metabolism of cofactors and vitamins

## Tetrahydrofolate biosynthesis, GTP => THF (module M00126, complete in this genome)
1. GTP => Formamidopyrimidine nucleoside triphosphate. GTP + H2O <=> Formamidopyrimidine nucleoside triphosphate (R00428, EC 3.5.4.16). Catalysed by GTP cyclohydrolase IA: J159_04434; GTP cyclohydrolase IB: J159_01924.
2. Formamidopyrimidine nucleoside triphosphate => 2,5-Diaminopyrimidine nucleoside triphosphate. Formamidopyrimidine nucleoside triphosphate + H2O <=> 2,5-Diaminopyrimidine nucleoside triphosphate + Formate (R05046, EC 3.5.4.16). Catalysed by GTP cyclohydrolase IA: J159_04434; GTP cyclohydrolase IB: J159_01924.
3. 2,5-Diaminopyrimidine nucleoside triphosphate <=> 2,5-Diamino-6-(5'-triphosphoryl-3',4'-trihydroxy-2'-oxopentyl)-amino-4-oxopyrimidine (R05048, EC 3.5.4.16). Catalysed by GTP cyclohydrolase IA: J159_04434; GTP cyclohydrolase IB: J159_01924.
4. 2,5-Diamino-6-(5'-triphosphoryl-3',4'-trihydroxy-2'-oxopentyl)-amino-4-oxopyrimidine => 7,8-Dihydroneopterin 3'-triphosphate. 7,8-Dihydroneopterin 3'-triphosphate + H2O <=> 2,5-Diamino-6-(5'-triphosphoryl-3',4'-trihydroxy-2'-oxopentyl)-amino-4-oxopyrimidine (R04639, EC 3.5.4.16). Catalysed by GTP cyclohydrolase IA: J159_04434; GTP cyclohydrolase IB: J159_01924.
5. 7,8-Dihydroneopterin 3'-triphosphate => Dihydroneopterin phosphate. Reaction R04638. No gene is listed for this step.
6. Dihydroneopterin phosphate => 7,8-Dihydroneopterin. Reaction R04621. No gene is listed for this step.
- Alternative to steps 5-6: 7,8-Dihydroneopterin 3'-triphosphate => 7,8-Dihydroneopterin. 7,8-Dihydroneopterin 3'-triphosphate + 3 H2O <=> 7,8-Dihydroneopterin + 3 Orthophosphate (R04620, EC 3.1.3.1). Catalysed by alkaline phosphatase: J159_02924; alkaline phosphatase D: J159_04293, J159_04295.
7. 7,8-Dihydroneopterin => 6-(Hydroxymethyl)-7,8-dihydropterin. 7,8-Dihydroneopterin <=> Glycolaldehyde + 6-(Hydroxymethyl)-7,8-dihydropterin (R03504, EC 4.1.2.25). Catalysed by 7,8-dihydroneopterin aldolase/epimerase/oxygenase: J159_04021.
8. 6-(Hydroxymethyl)-7,8-dihydropterin => 6-Hydroxymethyl-7,8-dihydropterin diphosphate. ATP + 6-(Hydroxymethyl)-7,8-dihydropterin <=> AMP + 6-Hydroxymethyl-7,8-dihydropterin diphosphate (R03503, EC 2.7.6.3). Catalysed by 2-amino-4-hydroxy-6-hydroxymethyldihydropteridine diphosphokinase: J159_01929, J159_00804.
9. From the product of step 7: 6-(Hydroxymethyl)-7,8-dihydropterin => Dihydropteroate. 6-(Hydroxymethyl)-7,8-dihydropterin + 4-Aminobenzoate <=> Dihydropteroate + H2O (R03066, EC 2.5.1.15). Catalysed by dihydropteroate synthase: J159_01876.
10. From the product of step 8: 6-Hydroxymethyl-7,8-dihydropterin diphosphate => Dihydropteroate. 6-Hydroxymethyl-7,8-dihydropterin diphosphate + 4-Aminobenzoate <=> Diphosphate + Dihydropteroate (R03067, EC 2.5.1.15). Catalysed by dihydropteroate synthase: J159_01876.
11. Dihydropteroate => Dihydrofolate. ATP + Dihydropteroate + L-Glutamate <=> ADP + Orthophosphate + Dihydrofolate (R02237, EC 6.3.2.12, 6.3.2.17). Catalysed by dihydrofolate synthase / folylpolyglutamate synthase: J159_01151.
12. Dihydrofolate <=> Tetrahydrofolate. Tetrahydrofolate + NAD+ <=> Dihydrofolate + NADH + H+ (R00936, EC 1.5.1.3). Catalysed by dihydrofolate reductase: J159_00968. Alternatively: Tetrahydrofolate + NADP+ <=> Dihydrofolate + NADPH + H+ (R00939, EC 1.5.1.3). Catalysed by dihydrofolate reductase: J159_00968.

## PreQ1 biosynthesis, GTP => 7-Aminomethyl-7-deazaguanine (module M00988, complete in this genome)
1. GTP => Formamidopyrimidine nucleoside triphosphate. Reaction R00428 (J159_04434, J159_01924), as in step 1 of module M00126.
2. Formamidopyrimidine nucleoside triphosphate => 2,5-Diaminopyrimidine nucleoside triphosphate. Reaction R05046 (J159_04434, J159_01924), as in step 2 of module M00126.
3. 2,5-Diaminopyrimidine nucleoside triphosphate => 2,5-Diamino-6-(5'-triphosphoryl-3',4'-trihydroxy-2'-oxopentyl)-amino-4-oxopyrimidine. Reaction R05048 (J159_04434, J159_01924), as in step 3 of module M00126.
4. 2,5-Diamino-6-(5'-triphosphoryl-3',4'-trihydroxy-2'-oxopentyl)-amino-4-oxopyrimidine => 7,8-Dihydroneopterin 3'-triphosphate. Reaction R04639 (J159_04434, J159_01924), as in step 4 of module M00126.
5. 7,8-Dihydroneopterin 3'-triphosphate => 6-Carboxy-5,6,7,8-tetrahydropterin. 7,8-Dihydroneopterin 3'-triphosphate + H2O <=> 6-Carboxy-5,6,7,8-tetrahydropterin + Acetaldehyde + Triphosphate (R09959, EC 4.1.2.50). Catalysed by 6-pyruvoyltetrahydropterin/6-carboxytetrahydropterin synthase: J159_03772.
6. 6-Carboxy-5,6,7,8-tetrahydropterin => 7-Carboxy-7-carbaguanine. 6-Carboxy-5,6,7,8-tetrahydropterin <=> 7-Carboxy-7-carbaguanine + Ammonia (R10002, EC 4.3.99.3). Catalysed by 7-carboxy-7-deazaguanine synthase: J159_03295.
7. 7-Carboxy-7-carbaguanine => 7-Cyano-7-carbaguanine. 2 ATP + Ammonia + 7-Carboxy-7-carbaguanine <=> 2 AMP + 2 Diphosphate + 7-Cyano-7-carbaguanine (R09978, EC 6.3.4.20). Catalysed by 7-cyano-7-deazaguanine synthase: J159_03293.
8. 7-Cyano-7-carbaguanine => 7-Aminomethyl-7-carbaguanine. 7-Aminomethyl-7-carbaguanine + 2 NADP+ <=> 7-Cyano-7-carbaguanine + 2 NADPH + 2 H+ (R07605, EC 1.7.1.13). Catalysed by 7-cyano-7-deazaguanine reductase: J159_03997.

## Molybdenum cofactor biosynthesis, GTP => molybdenum cofactor (module M00880, complete in this genome)
1. GTP => (8S)-3',8-Cyclo-7,8-dihydroguanosine 5'-triphosphate. GTP + S-Adenosyl-L-methionine + Reduced acceptor <=> (8S)-3',8-Cyclo-7,8-dihydroguanosine 5'-triphosphate + 5'-Deoxyadenosine + L-Methionine + Acceptor (R09394, EC 4.1.99.22). Catalysed by GTP 3',8-cyclase: J159_01228.
2. (8S)-3',8-Cyclo-7,8-dihydroguanosine 5'-triphosphate => Precursor Z. (8S)-3',8-Cyclo-7,8-dihydroguanosine 5'-triphosphate + H2O <=> Precursor Z + Diphosphate (R11372, EC 4.6.1.17). Catalysed by cyclic pyranopterin monophosphate synthase: J159_01229.
3. Precursor Z => Molybdopterin. Precursor Z + 2 Thiocarboxy-[sulfur-carrier protein] <=> Molybdopterin + 2 Sulfur-carrier protein (R09395, EC 2.8.1.12). Catalysed by molybdopterin synthase catalytic subunit: J159_01231.
4. Molybdopterin => Adenylated molybdopterin. ATP + Molybdopterin <=> Diphosphate + Adenylated molybdopterin (R09726, EC 2.7.7.75). Catalysed by molybdopterin adenylyltransferase: J159_01065.
5. Adenylated molybdopterin => Molybdoenzyme molybdenum cofactor. Adenylated molybdopterin + Molybdate <=> Molybdoenzyme molybdenum cofactor + AMP + H2O (R09735, EC 2.10.1.1). Catalysed by molybdopterin molybdotransferase: J159_02169, J159_02179.

## Further reactions
- GTP => 2,5-Diamino-6-(5-phospho-D-ribosylamino)pyrimidin-4(3H)-one. GTP + 4 H2O <=> Formate + 2,5-Diamino-6-(5-phospho-D-ribosylamino)pyrimidin-4(3H)-one + 2 Orthophosphate (R00425, EC 3.5.4.25). Catalysed by GTP cyclohydrolase II: J159_03942; 3,4-dihydroxy 2-butanone 4-phosphate synthase / GTP cyclohydrolase II: J159_00870.
- 7,8-Dihydroneopterin 3'-triphosphate => 6-Pyruvoyltetrahydropterin. 7,8-Dihydroneopterin 3'-triphosphate <=> 6-Pyruvoyltetrahydropterin + Triphosphate (R04286, EC 4.2.3.12). Catalysed by 6-pyruvoyltetrahydropterin/6-carboxytetrahydropterin synthase: J159_03772.
- 7,8-Dihydroneopterin => 7,8-Dihydroxanthopterin. 7,8-Dihydroneopterin + Oxygen <=> 7,8-Dihydroxanthopterin + Formate + Glycolaldehyde (R11037, EC 1.13.11.81). Catalysed by 7,8-dihydroneopterin aldolase/epimerase/oxygenase: J159_04021.
- 7,8-Dihydroneopterin <=> 7,8-Dihydromonapterin (R11073, EC 5.1.99.8). Catalysed by 7,8-dihydroneopterin aldolase/epimerase/oxygenase: J159_04021.
- Dihydrofolate <=> Folate. Dihydrofolate + NAD+ <=> Folate + NADH + H+ (R02235, EC 1.5.1.3). Catalysed by dihydrofolate reductase: J159_00968.
- Folate => Tetrahydrofolate. Tetrahydrofolate + 2 NAD+ <=> Folate + 2 NADH + 2 H+ (R00937, EC 1.5.1.3). Catalysed by dihydrofolate reductase: J159_00968.
- Tetrahydrofolate <=> THF-L-glutamate. ATP + Tetrahydrofolate + L-Glutamate <=> ADP + Orthophosphate + THF-L-glutamate (R00942, EC 6.3.2.17). Catalysed by dihydrofolate synthase / folylpolyglutamate synthase: J159_01151.
- Folate => Tetrahydrofolate. Tetrahydrofolate + 2 NADP+ <=> Folate + 2 NADPH + 2 H+ (R00940, EC 1.5.1.3). Catalysed by dihydrofolate reductase: J159_00968.
- Dihydrofolate <=> Folate. Dihydrofolate + NADP+ <=> Folate + NADPH + H+ (R02236, EC 1.5.1.3). Catalysed by dihydrofolate reductase: J159_00968.
- Tetrahydrobiopterin => 4a-Hydroxytetrahydrobiopterin. L-Phenylalanine + Tetrahydrobiopterin + Oxygen <=> L-Tyrosine + 4a-Hydroxytetrahydrobiopterin (R07211, EC 1.14.16.1). Catalysed by phenylalanine-4-hydroxylase: J159_00288.
- 4a-Hydroxytetrahydrobiopterin => Dihydrobiopterin. 4a-Hydroxytetrahydrobiopterin <=> Dihydrobiopterin + H2O (R04734, EC 4.2.1.96). Catalysed by 4a-hydroxytetrahydrobiopterin dehydratase: J159_02264.
- 7,8-Dihydrobiopterin => Tetrahydrobiopterin. Tetrahydrobiopterin + NADP+ <=> 7,8-Dihydrobiopterin + NADPH + H+ (R11765, EC 1.5.1.3, 1.5.1.33). Catalysed by dihydrofolate reductase: J159_00968; pteridine reductase: J159_00805.
- Molybdoenzyme molybdenum cofactor => Guanylyl molybdenum cofactor. Molybdoenzyme molybdenum cofactor + GTP <=> Guanylyl molybdenum cofactor + Diphosphate (R11581, EC 2.7.7.77). Catalysed by molybdenum cofactor guanylyltransferase: J159_02180.
- Molybdoenzyme molybdenum cofactor => Cytidylyl molybdenum cofactor. Molybdoenzyme molybdenum cofactor + CTP <=> Cytidylyl molybdenum cofactor + Diphosphate (R11582, EC 2.7.7.76). Catalysed by molybdenum cofactor cytidylyltransferase: J159_03055.
- Biopterin => Tetrahydrobiopterin. Tetrahydrobiopterin + 2 NADP+ <=> Biopterin + 2 NADPH + 2 H+ (R01812, EC 1.5.1.33). Catalysed by pteridine reductase: J159_00805.
- Biopterin => 7,8-Dihydrobiopterin. 7,8-Dihydrobiopterin + NADP+ <=> Biopterin + NADPH + H+ (R12644, EC 1.5.1.33). Catalysed by pteridine reductase: J159_00805.
- Chorismate => 4-Amino-4-deoxychorismate. Chorismate + 2 L-Glutamine + H2O <=> 4-Amino-4-deoxychorismate + 2 L-Glutamate + Ammonia (R12939, EC 2.6.1.123). Catalysed by 4-amino-4-deoxychorismate synthase (2-amino-4-deoxychorismate-forming) component I: J159_01261.
- THF-polyglutamate <=> THF-polyglutamate. ATP + THF-polyglutamate(n) + L-Glutamate <=> ADP + Orthophosphate + THF-polyglutamate(n+1) (R04241, EC 6.3.2.17). Catalysed by dihydrofolate synthase / folylpolyglutamate synthase: J159_01151.

## Modules complete in this genome
- Tetrahydrofolate biosynthesis, GTP => THF (M00126)
- Molybdenum cofactor biosynthesis, GTP => molybdenum cofactor (M00880)
- PreQ1 biosynthesis, GTP => 7-Aminomethyl-7-deazaguanine (M00988)
